A KEGG organism pathway
Organism: Clostridium perfringens SM101 (Prokaryotes > Bacteria > Clostridia > Clostridium)
Derived from the reference map by orthology, which does not show that the pathway is active here.

Interactions and regulation (reference wiring, genes placed by orthology)
  Key: -> activation, -| inhibition, => induced expression, =| repressed expression, --- binding, -+- dissociation, ..> indirect effect, -/- lost interaction, ... state change.
  ptsI -> CPR_1641 [ptsH] (phosphorylation)
  CPR_1641 [ptsH] -> CPR_0092 [crr]; nagE; CPR_1513 [scrA]; the complex of CPR_2601 [celB] + CPR_2199 [celA]/CPR_2602 [celA] + CPR_2581 [celC]/CPR_2600 [celC]; the complex of CPR_0806 [manZ] + CPR_0805 [manY] + CPR_0804 [manX]; the complex of CPR_0397 [agaV] + CPR_0399 [agaE] + CPR_0398 [agaW] + CPR_0400 [agaF]; CPR_0400 [agaF]; the complex of CPR_0491 [ulaA] + CPR_0489 [ulaC] + CPR_0490 [ulaB]; ptsG (phosphorylation)
  CPR_0092 [crr] is linked to D-Glucose 6-phosphate (relation type not given)
  The complex of CPR_0806 [manZ] + CPR_0805 [manY] + CPR_0804 [manX] is linked to D-Mannose 6-phosphate (relation type not given)
  ptsG is linked to D-Glucose 6-phosphate (relation type not given)
  nagE is linked to N-Acetyl-D-glucosamine 6-phosphate (relation type not given)
  CPR_0092 [crr] is linked to Maltose 6'-phosphate/D-Glucose 6-phosphate (relation type not given)
  CPR_1513 [scrA] is linked to Sucrose 6-phosphate (relation type not given)
  CPR_0092 [crr] is linked to Arbutin 6-phosphate/Salicin 6-phosphate/6-Phospho-beta-D-glucosyl-(1,4)-D-glucose (relation type not given)
  CPR_0400 [agaF] is linked to D-Galactosamine 6-phosphate (relation type not given)
  The complex of CPR_0397 [agaV] + CPR_0399 [agaE] + CPR_0398 [agaW] + CPR_0400 [agaF] is linked to N-Acetyl-D-galactosamine 6-phosphate (relation type not given)
  CPR_0092 [crr] is linked to N-Acetylmuramic acid 6-phosphate (relation type not given)
  CPR_0092 [crr] is linked to alpha,alpha'-Trehalose 6-phosphate (relation type not given)
  The complex of CPR_0491 [ulaA] + CPR_0489 [ulaC] + CPR_0490 [ulaB] is linked to L-Ascorbate 6-phosphate (relation type not given)
  The complex of CPR_2601 [celB] + CPR_2199 [celA]/CPR_2602 [celA] + CPR_2581 [celC]/CPR_2600 [celC] is linked to N,N'-Diacetylchitobiose 6'-phosphate/6-Phospho-beta-D-glucosyl-(1,4)-D-glucose (relation type not given)
  CPR_1641 [ptsH] -> fruA (phosphorylation)
  D-Glucose is linked to CPR_0092 [crr] (relation type not given)
  D-Mannose is linked to the complex of CPR_0806 [manZ] + CPR_0805 [manY] + CPR_0804 [manX] (relation type not given)
  fruK is linked to beta-D-Fructose 1,6-bisphosphate (relation type not given)
  N-Acetyl-D-glucosamine is linked to nagE (relation type not given)
  Maltose/D-Glucose is linked to CPR_0092 [crr] (relation type not given)
  D-Glucose/D-Glucoside is linked to ptsG (relation type not given)
  Sucrose is linked to CPR_1513 [scrA] (relation type not given)
  Arbutin/Salicin/Cellobiose is linked to CPR_0092 [crr] (relation type not given)
  N-Acetyl-D-galactosamine is linked to the complex of CPR_0397 [agaV] + CPR_0399 [agaE] + CPR_0398 [agaW] + CPR_0400 [agaF] (relation type not given)
  D-Galactosamine is linked to CPR_0400 [agaF] (relation type not given)
  alpha,alpha-Trehalose is linked to CPR_0092 [crr] (relation type not given)
  N-Acetylmuramate is linked to CPR_0092 [crr] (relation type not given)
  Ascorbate is linked to the complex of CPR_0491 [ulaA] + CPR_0489 [ulaC] + CPR_0490 [ulaB] (relation type not given)
  Cellobiose/Chitobiose is linked to the complex of CPR_2601 [celB] + CPR_2199 [celA]/CPR_2602 [celA] + CPR_2581 [celC]/CPR_2600 [celC] (relation type not given)

Genes
  CPR_0092: putative PTS system, N-acetylglucosamine-specific IIA component [K02777; EC 2.7.1.-]
  nagE (CPR_0093): PTS system, N-acetylglucosamine-specific IIBC component [K02804; EC 2.7.1.193]
  CPR_0397: PTS system, mannose/fructose/sorbose family, IIB component [K02745; EC 2.7.1.-]
  CPR_0398: PTS system, mannose/fructose/sorbose family, IIC component [K02746]
  CPR_0399: PTS system, mannose/fructose/sorbose family, IID component [K02747]
  CPR_0400: PTS system, mannose/fructose/sorbose family, IIA component [K02744; EC 2.7.1.-]
  CPR_0418: PTS system, IIBC component [K20108; EC 2.7.1.208]
  CPR_0489: PTS system, L-Ascorbate family, IIA component [K02821; EC 2.7.1.194]
  CPR_0490: PTS system, lactose/cellobiose-specific IIB component [K02822; EC 2.7.1.194]
  CPR_0491: PTS system, L-Ascorbate family, IIC component [K03475]
  fruA (CPR_0550): PTS system, fructose-specific, IIABC component [K02770; EC 2.7.1.202]
  fruK (CPR_0551): 1-phosphofructokinase [K00882; EC 2.7.1.56]
  CPR_0804: PTS system, mannose/fructose/sorbose family, IIAB component [K02794; EC 2.7.1.191]
  CPR_0805: PTS system, mannose/fructose/sorbose family, IIC component [K02795]
  CPR_0806: PTS system, mannose/fructose/sorbose family, IID component [K02796]
  nagE (CPR_0935): PTS system, N-acetylglucosamine-specific IIBC component [K02804; EC 2.7.1.193]
  CPR_1513: PTS system, sucrose-specific IIBC component [K02810; EC 2.7.1.211]
  CPR_1641: phosphocarrier, HPr family [K02784]
  ptsG (CPR_2124): PTS system, glucose-specific IIBC component [K20118; EC 2.7.1.199]
  CPR_2199: PTS system, lactose/cellobiose-specific IIB component [K02760; EC 2.7.1.196, 2.7.1.205]
  ptsI (CPR_2352): phosphoenolpyruvate-protein phosphotransferase [K08483; EC 2.7.3.9]
  CPR_2581: PTS system, lactose/cellobiose-specific IIA component [K02759; EC 2.7.1.196, 2.7.1.205]
  CPR_2600: phosphotransferase system enzyme II PtcA [K02759; EC 2.7.1.196, 2.7.1.205]
  CPR_2601: cellobiose phosphotransferase enzyme IIC component homolog lin2832 [K02761]
  CPR_2602: PTS system, IIB component [K02760; EC 2.7.1.196, 2.7.1.205]

Compounds on the reference map, across all species
Pyruvate; D-Glucose; Ascorbate; Phosphoenolpyruvate; Sucrose; D-Glucose 6-phosphate; D-Fructose; D-Galactose; N-Acetyl-D-glucosamine; D-Mannose; Cellobiose; Maltose; Lactose; D-Mannose 6-phosphate; D-Glucosamine; D-Glucosamine 6-phosphate; D-Fructose 1,6-bisphosphate; N-Acetyl-D-glucosamine 6-phosphate; Mannitol; D-Mannitol 1-phosphate; alpha,alpha'-Trehalose 6-phosphate; Nitrogen; D-Sorbitol; alpha,alpha-Trehalose; D-Fructose 1-phosphate; Sorbitol 6-phosphate; D-Galactose 6-phosphate; N-Acetyl-D-galactosamine; Salicin; Sorbose; Chitobiose; Galactitol; D-Glucoside; D-Galactosamine; N-Acetylmuramate; Sorbose 1-phosphate; Maltose 6'-phosphate; 2-Amino-2-deoxy-D-gluconate; 6-Phospho-beta-D-glucosyl-(1,4)-D-glucose; Lactose 6'-phosphate; Arbutin; Arbutin 6-phosphate; Salicin 6-phosphate; Galactitol 1-phosphate; N-Acetyl-D-galactosamine 6-phosphate; D-Galactosamine 6-phosphate; 2-O-(alpha-D-Mannosyl)-D-glycerate; L-Ascorbate 6-phosphate; Fructoselysine; Fructoselysine 6-phosphate; Sucrose 6-phosphate; N-Acetylmuramic acid 6-phosphate; 2-O-(6-Phospho-alpha-mannosyl)-D-glycerate; D-Glucosaminate-6-phosphate; Glucoselysine; Glucoselysine-6-phosphate; N,N'-Diacetylchitobiose 6'-phosphate

This pathway is Phosphotransferase system (PTS) - Clostridium perfringens SM101.
KEGG pathway cpr02060
Class: Environmental Information Processing > Membrane transport

The phosphoenolpyruvate (PEP)-dependent phosphotransferase system (PTS) is a major mechanism used by bacteria for uptake of carbohydrates, particularly hexoses, hexitols, and disaccharides, where the source of energy is from PEP. The PTS consists of two general components, enzyme I (EI) and histidine phosphocarrier protein (HPr), and of membrane-bound sugar specific permeases (enzymes II). Each enzyme II (EII) complex consists of one or two hydrophobic integral membrane domains (domains C and D) and two hydrophilic domains (domains A and B). EII complexes may exist as distinct proteins or as a single multidomain protein. The PTS catalyzes the uptake of carbohydrates and their conversion into their respective phosphoesters during transport. There are four successive phosphoryl transfers in the PTS. Initial autophosphorylation of EI, using PEP as a substrate, is followed by transfer of the phosphoryl group from EI to HPr. EIIA catalyzes the self-phosphoryl transfer from HPr after which the phosphoryl group is transferred to histidine or cysteine residues of EIIB. The sugar is transported through the membrane-bound EIIC and is phosphorylated by the appropriate sugar-specific EIIB.

Related pathways
  Fructose and mannose metabolism
